Lysine degradation in Lentilactobacillus parabuchneri
Subsystem of Lactobacillus parabuchneri strain FAM23169 (Tjmoutinho/Lactobacillus), a genome-scale metabolic model of Lentilactobacillus parabuchneri. It holds 3 reactions and 3 genes.
The model file names no subsystems; reactions are grouped by the subsystem or pathway that their identifiers have in BiGG, VMH, KEGG or MetaCyc, so a group may be only a fragment of its pathway.

- L-3-Aminobutyryl-CoA <=> NH3 + H+ + Crotonyl-CoA in the cytosol. L-3-Aminobutyryl-CoA ammonia-lyase (EC 4.3.1.14), encoded by 152331_._28_._peg_._1066 or 152331_._28_._peg_._1067.
- 2-Oxo-6-aminocaproate => H2O + H+ + delta1-Piperideine-2-carboxylate in the cytosol. 6-Amino-2-oxohexanoate cyclation, no gene assigned.
- H2O + NADP + Lysopine <=> NADPH + Pyruvate + L-Lysine + H+ in the cytosol. N2-(D-1-carboxylethyl)-L-lysine:NADP+ oxidoreductase (L-lysine-forming) (EC 1.5.1.16), encoded by 152331_._28_._peg_._1866.

Genes: 152331_._28_._peg_._1066, 152331_._28_._peg_._1067, 152331_._28_._peg_._1866